One subsystem of model_rs_dm (Subasree514/Flux_Simulations), a genome-scale metabolic model of an organism or community that the file does not name: 3 reactions.

reaction | equation | compartment | EC | gene rule | PMID
2.7.7.14-RXN | CTP + PHOSPHORYL-ETHANOLAMINE + H+ → CDP-ETHANOLAMINE + PPi | mitochondrion | 2.7.7.14 | - | -
ETHANOLAMINEPHOSPHOTRANSFERASE-RXN:Ethanolaminephosphotransferase | CDP-ETHANOLAMINE [mitochondrion] + 1,2-Diacyl-sn-glycerol [endoplasmic reticulum] → CMP [mitochondrion] + L-1-PHOSPHATIDYL-ETHANOLAMINE [endoplasmic reticulum] + H+ [cytoplasm] | several | 2.7.8.1 | - | -
ETHANOLAMINE-KINASE-RXN:Ethanolamine kinase | ATP + ETHANOL-AMINE → ADP + PHOSPHORYL-ETHANOLAMINE + H+ | cytoplasm | 2.7.1.82 | - | -

Subsystem: phosphatidylethanolamine biosynthesis II